A KEGG organism pathway
Organism: Wolbachia endosymbiont of Zaprionus tsacasi (Prokaryotes > Bacteria > Alphaproteobacteria > Wolbachia)
Genes are placed on KEGG's reference pathway by orthology. The organism may not use every step.
Only part of this genome's gene assignments is listed here.

Reactions
  L-Glutamate <=> Ammonia. L-Glutamate + NAD+ + H2O <=> 2-Oxoglutarate + Ammonia + NADH + H+ (R00243, EC 1.4.1.2). Catalysed by glutamate dehydrogenase: R0F63_04445.

The pathway described above: Nitrogen metabolism - Wolbachia endosymbiont of Zaprionus tsacasi
KEGG pathway wezt00910
Class: Metabolism > Energy metabolism

The biological process of the nitrogen cycle is a complex interplay among different microorganisms catalyzing different reactions, where nitrogen is found in various oxidation states ranging from +5 in nitrate to -3 in ammonia. The core nitrogen cycle involves four reduction pathways and two oxidation pathways. Nitrogen fixation is the process of reducing atmospheric molecular nitrogen to ammonia, a biologically useful reduced form incorporated into amino acids and other vital compounds. The ability of fixing atmospheric nitrogen by the nitrogenase enzyme complex is present in restricted prokaryotes (diazotrophs). The other reduction pathways are assimilatory nitrate reduction and dissimilatory nitrate reduction both for conversion to ammonia, and denitrification. Denitrification is a respiration in which nitrate or nitrite is reduced as a terminal electron acceptor under low oxygen or anoxic conditions, producing gaseous nitrogen compounds (N2, NO and N2O) to the atmosphere. The two oxidation pathways are nitrification and anaerobic ammonium oxidation (anammox). Nitrification is the oxidation of ammonia (NH3) with oxygen into nitrite followed by the oxidation of nitrite into nitrate. The first step is performed by ammonia-oxidizing microorganisms (e.g., Nitrosomonas and Nitrosococcus) and the second step by nitrite-oxidizing microorganisms (e.g., Nitrobacter). Anammox is a biochemical process of oxidizing ammonium (NH4+) into dinitrogen gas (N2) using nitrite as an electron acceptor. It occurs in the anammoxosome, a membrane bound compartment inside the cytoplasm, of anammox bacteria (e.g., Planctomycetes).
